cels_275_mmc8 (chan-csu/OptForce_Bdoh): Ubiquinone and other terpenoid-quinone biosynthesis
Organism: an organism or community that the file does not name
10 reactions and 2 genes.
The model file names no subsystems; reactions are grouped by the subsystem or pathway that their identifiers have in BiGG, VMH, KEGG or MetaCyc, so a group may be only a fragment of its pathway.

- 2-Oxoglutarate + L-Tyrosine <-> p-hydroxyphenylpyruvate + L-Glutamate in the cytosol. L-Tyrosine:2-oxoglutarate aminotransferase (EC 2.6.1.1, 2.6.1.5, 2.6.1.57), encoded by (CAETHG_RS12490) or ((CAETHG_RS16020) and ()).
- Chorismate -> 4-Hydroxybenzoate + Pyruvate in the cytosol. chorismate pyruvate-lyase (4-hydroxybenzoate-forming) (EC 4.1.3.40), no gene assigned.
- 4-Hydroxybenzoate + Farnesylfarnesylgeraniol -> 3-Octaprenyl-4-hydroxybenzoate + PPi in the cytosol. Hydroxybenzoate octaprenyltransferase (EC 2.5.1.-, 2.5.1.39), no gene assigned.
- 3-Octaprenyl-4-hydroxybenzoate + H+ -> CO2 + 2-Octaprenylphenol in the cytosol. Octaprenyl-hydroxybenzoate decarboxylase (EC 4.1.1.-), no gene assigned.
- S-Adenosyl-L-methionine + 2-Octaprenyl-6-methoxy-1,4-benzoquinone -> H+ + 2-Octaprenyl-3-methyl-6-methoxy-1,4-benzoquinone + S-Adenosyl-homocysteine in the cytosol. rxn03397_c0 (EC 2.1.1.201), no gene assigned.
- S-Adenosyl-L-methionine + 2-Octaprenyl-6-hydroxyphenol -> 2-Octaprenyl-6-methoxyphenol + H+ + S-Adenosyl-homocysteine in the cytosol. 2-octaprenyl-6-hydroxyphenol methylase (EC 2.1.1.222), no gene assigned.
- 2-Octaprenyl-3-methyl-5-hydroxy-6-methoxy-1,4-benzoquinone + S-Adenosyl-L-methionine -> Ubiquinone-8 + S-Adenosyl-homocysteine in the cytosol. 3-demethylubiquinone-9 3-o-methyltransferase (EC 2.1.1.64), no gene assigned.
- Chorismate -> Isochorismate in the cytosol. Chorismate hydroxymutase (EC 5.4.4.2, 5.4.99.6), no gene assigned.
- SHCHC -> Succinylbenzoate + H2O in the cytosol. O-succinylbenzoate-CoA synthase (EC 4.2.1.113), no gene assigned.
- Succinylbenzoate + H+ + ATP + CoA -> AMP + Succinylbenzoyl-CoA + PPi in the cytosol. O-Succinylbenzoate:CoA ligase (AMP-forming) (EC 6.2.1.26), no gene assigned.